One subsystem of KBase model GCF_001274895.1, a genome-scale metabolic model of Corynebacterium lactis RW2-5: 3 reactions and 3 genes.
The model file names no subsystems; reactions are grouped by the subsystem or pathway that their identifiers have in BiGG, VMH, KEGG or MetaCyc, so a group may be only a fragment of its pathway.

- L-Alanine + H+ + Pimeloyl-CoA → CoA + CO2 + 8-Amino-7-oxononanoate in the cytosol. 6-Carboxyhexanoyl-CoA:L-alanine C-carboxyhexanoyltransferase (decarboxylating) (EC 2.3.1.47), encoded by CLAC_RS02040.
- S-Adenosyl-L-methionine + 8-Amino-7-oxononanoate ⇌ 7-8-Diaminononanoate + S-Adenosyl-4-methylthio-2-oxobutanoate in the cytosol. S-Adenosyl-L-methionine:8-amino-7-oxononanoate aminotransferase (EC 2.6.1.62), encoded by CLAC_RS06695.
- ATP + CO2 + 7-8-Diaminononanoate → ADP + Phosphate + 3 H+ + Dethiobiotin in the cytosol. 7,8-Diaminononanoate:carbon-dioxide cyclo-ligase (EC 6.3.3.3), encoded by CLAC_RS06690.

Genes: CLAC_RS06695, CLAC_RS06690, CLAC_RS02040

Subsystem: Biotin metabolism